# Metabolic pathways - Staphylococcus casei (part 6 of 6)
KEGG pathway scaq01100
Organism: Staphylococcus casei (Prokaryotes > Bacteria > Bacilli > Staphylococcus)
Projected from a reference pathway through KEGG orthologs, so not all of it need apply to this organism.

[Further reactions]
* Raffinose <=> Sucrose. Raffinose + H2O <=> D-Galactose + Sucrose (R01103, EC 3.2.1.22). Catalysed by alpha-galactosidase: QMO72_12630.
* Raffinose <=> Melibiose. Raffinose + H2O <=> Melibiose + D-Fructose (R02410, EC 3.2.1.26). Catalysed by beta-fructofuranosidase: QMO72_04435, QMO72_13095.
* Melibiose <=> D-Glucose. Melibiose + H2O <=> D-Galactose + D-Glucose (R01101, EC 3.2.1.22). Catalysed by alpha-galactosidase: QMO72_12630.
* Stachyose <=> D-Gal alpha 1->6D-Gal alpha 1->6D-Glucose. Stachyose + H2O <=> D-Gal alpha 1->6D-Gal alpha 1->6D-Glucose + D-Fructose (R03635, EC 3.2.1.26). Catalysed by beta-fructofuranosidase: QMO72_04435, QMO72_13095.
* D-Gal alpha 1->6D-Gal alpha 1->6D-Glucose <=> D-Galactose. D-Gal alpha 1->6D-Gal alpha 1->6D-Glucose + H2O <=> D-Galactose + Melibiose (R05549, EC 3.2.1.22). Catalysed by alpha-galactosidase: QMO72_12630.
* Raffinose <=> Stachyose. Stachyose + H2O <=> Raffinose + D-Galactose (R03634, EC 3.2.1.22). Catalysed by alpha-galactosidase: QMO72_12630.
* sn-Glycerol 3-phosphate <=> Glycerone phosphate. sn-Glycerol 3-phosphate + NAD+ <=> Glycerone phosphate + NADH + H+ (R00842, EC 1.1.1.94). Catalysed by glycerol-3-phosphate dehydrogenase (NAD(P)+): QMO72_07160.
* sn-Glycerol 3-phosphate <=> Glycerone phosphate. sn-Glycerol 3-phosphate + NADP+ <=> Glycerone phosphate + NADPH + H+ (R00844, EC 1.1.1.94). Catalysed by glycerol-3-phosphate dehydrogenase (NAD(P)+): QMO72_07160.
* sn-Glycerol 3-phosphate <=> Glycerol. ATP + Glycerol <=> ADP + sn-Glycerol 3-phosphate (R00847, EC 2.7.1.30). Catalysed by glycerol kinase: glpK (QMO72_08105).
* sn-Glycerol 3-phosphate <=> Glycerone phosphate. sn-Glycerol 3-phosphate + FAD <=> Glycerone phosphate + FADH2 (R00848, EC 1.1.5.3). Catalysed by glycerol-3-phosphate dehydrogenase: QMO72_08100.
* sn-Glycerol 3-phosphate <=> 1-Acyl-sn-glycerol 3-phosphate. Acyl phosphate + sn-Glycerol 3-phosphate <=> 1-Acyl-sn-glycerol 3-phosphate + Orthophosphate (R12241, EC 2.3.1.275). Catalysed by acyl phosphate:glycerol-3-phosphate acyltransferase: plsY (QMO72_07885).
* 1,2-Diacyl-sn-glycerol <=> Phosphatidate. ATP + 1,2-Diacyl-sn-glycerol <=> ADP + Phosphatidate (R02240, EC 2.7.1.107). Catalysed by diacylglycerol kinase (ATP): QMO72_04705.
* 1,2-Diacyl-sn-glycerol <=> 3-D-Glucosyl-1,2-diacylglycerol. UDP-glucose + 1,2-Diacyl-sn-glycerol <=> UDP + 3-D-Glucosyl-1,2-diacylglycerol (R02689, EC 2.4.1.315). Catalysed by processive 1,2-diacylglycerol beta-glucosyltransferase: QMO72_09510.
* 3-D-Glucosyl-1,2-diacylglycerol <=> Diglucosyldiacylglycerol. 3-D-Glucosyl-1,2-diacylglycerol + UDP-glucose <=> Diglucosyldiacylglycerol + UDP (R04377, EC 2.4.1.315). Catalysed by processive 1,2-diacylglycerol beta-glucosyltransferase: QMO72_09510.
* Diglucosyldiacylglycerol <=> Glycerophosphoglycoglycerolipid. Phosphatidylglycerol + Diglucosyldiacylglycerol <=> 1,2-Diacyl-sn-glycerol + Glycerophosphoglycoglycerolipid (R05081, EC 2.7.8.20). Catalysed by lipoteichoic acid synthase: ltaS (QMO72_10725).
* alpha-Kojibiosyldiacylglycerol <=> Glycerophosphoglycoglycerolipid. Phosphatidylglycerol + alpha-Kojibiosyldiacylglycerol <=> 1,2-Diacyl-sn-glycerol + Glycerophosphoglycoglycerolipid (R10849, EC 2.7.8.20). Catalysed by lipoteichoic acid synthase: ltaS.
* N-Acetyl-D-glucosamine 6-phosphate <=> D-Glucosamine 6-phosphate. N-Acetyl-D-glucosamine 6-phosphate + H2O <=> D-Glucosamine 6-phosphate + Acetate (R02059, EC 3.5.1.25). Catalysed by N-acetylglucosamine-6-phosphate deacetylase: nagA (QMO72_10795).
* N-Acetyl-D-glucosamine 6-phosphate <=> N-Acetyl-D-mannosamine 6-phosphate (R02087, EC 5.1.3.9). Catalysed by N-acylglucosamine-6-phosphate 2-epimerase: QMO72_02090.
* N-Acetyl-D-glucosamine 6-phosphate <=> N-Acetylmuramic acid 6-phosphate. (R)-Lactate + N-Acetyl-D-glucosamine 6-phosphate <=> N-Acetylmuramic acid 6-phosphate + H2O (R08555, EC 4.2.1.126). Catalysed by N-acetylmuramic acid 6-phosphate etherase: murQ (QMO72_03170).
* Lactosylceramide <=> Globotriaosylceramide. H2O + Globotriaosylceramide <=> D-Galactose + Lactosylceramide (R05961, EC 3.2.1.22). Catalysed by alpha-galactosidase: QMO72_12630.
* CDP-diacylglycerol <=> Phosphatidylglycerophosphate. CDP-diacylglycerol + sn-Glycerol 3-phosphate <=> CMP + Phosphatidylglycerophosphate (R01801, EC 2.7.8.5). Catalysed by CDP-diacylglycerol---glycerol-3-phosphate 3-phosphatidyltransferase: pgsA (QMO72_08200).
* Cardiolipin <=> Phosphatidylglycerol. 2 Phosphatidylglycerol <=> Cardiolipin + Glycerol (R07390, EC 2.7.8.-). Catalysed by cardiolipin synthase A/B: cls (QMO72_01290), cls (QMO72_04205).
* D-Glucose 6-phosphate <=> D-Glucose. ATP + D-Glucose <=> ADP + D-Glucose 6-phosphate (R00299, EC 2.7.1.2). Catalysed by glucokinase: QMO72_06835.
* D-Glucose 6-phosphate <=> D-Fructose 6-phosphate (R00771, EC 5.3.1.9). Catalysed by glucose-6-phosphate isomerase: QMO72_09745.
* D-Ornithine <=> 5-Amino-2-oxopentanoic acid. D-Ornithine + 2-Oxo acid <=> 5-Amino-2-oxopentanoic acid + D-Amino acid (R02459, EC 2.6.1.21). Catalysed by D-alanine transaminase: dat.
* Lactosylceramide <=> Glucosylceramide. Lactosylceramide + H2O <=> Glucosylceramide + D-Galactose (R03355, EC 3.2.1.23). Catalysed by beta-galactosidase: QMO72_02215.
* Glutathione <=> Cys-Gly. Glutathione + H2O <=> Cys-Gly + L-Glutamate (R00494, EC 3.4.19.13). Catalysed by gamma-glutamyltranspeptidase / glutathione hydrolase: ggt (QMO72_00920), QMO72_02015.
* Cys-Gly <=> Glycine + L-Cysteine. Cys-Gly + H2O <=> L-Cysteine + Glycine (R00899, EC 3.4.11.1). Catalysed by leucyl aminopeptidase: QMO72_09850.
* Glutathione <=> (5-L-Glutamyl)-L-amino acid. Glutathione + L-Amino acid <=> Cys-Gly + (5-L-Glutamyl)-L-amino acid (R01262, EC 2.3.2.2). Catalysed by gamma-glutamyltranspeptidase / glutathione hydrolase: ggt, QMO72_02015.
* R-S-Glutathione <=> R-S-Cysteinylglycine. R-S-Glutathione + H2O <=> R-S-Cysteinylglycine + L-Glutamate (R03916, EC 2.3.2.2). Catalysed by gamma-glutamyltranspeptidase / glutathione hydrolase: ggt, QMO72_02015.
* R-S-Cysteinylglycine <=> S-Substituted L-cysteine. R-S-Cysteinylglycine + H2O <=> S-Substituted L-cysteine + Glycine (R04951, EC 3.4.11.1). Catalysed by leucyl aminopeptidase: QMO72_09850.
* Glutathione disulfide <=> Glutathione. 2 Glutathione + NADP+ <=> Glutathione disulfide + NADPH + H+ (R00115, EC 1.8.1.7). Catalysed by glutathione reductase (NADPH): QMO72_01040.
* Glutathione disulfide <=> Glutathione. Hydrogen peroxide + 2 Glutathione <=> Glutathione disulfide + 2 H2O (R00274, EC 1.11.1.9). Catalysed by glutathione peroxidase: QMO72_08080.
* L-Fucose <=> L-Fucono-1,5-lactone. L-Fucose + NAD+ <=> L-Fucono-1,5-lactone + NADH + H+ (R08926, EC 1.1.1.122). Catalysed by D-threo-aldose 1-dehydrogenase: QMO72_13490.
* Nitroalkane <=> Nitrite. Ethylnitronate + Oxygen + Reduced FMN <=> Acetaldehyde + Nitrite + FMN + H2O (R00025, EC 1.13.12.16). Catalysed by nitronate monooxygenase: QMO72_09955.
* 4-Hydroxy-2-oxoglutarate <=> Glyoxylate. 4-Hydroxy-2-oxoglutarate <=> Pyruvate + Glyoxylate (R00470, EC 4.1.3.42). Catalysed by 2-dehydro-3-deoxyphosphogluconate aldolase / (4S)-4-hydroxy-2-oxoglutarate aldolase: eda.
* L-Asparagine <=> L-Aspartate. L-Asparagine + H2O <=> L-Aspartate + Ammonia (R00485, EC 3.5.1.1). Catalysed by L-asparaginase: QMO72_07140.
* ITP <=> IMP. ITP + H2O <=> IMP + Diphosphate (R00720, EC 3.6.1.66). Catalysed by XTP/dITP diphosphohydrolase: QMO72_08905.
* ITP <=> IDP. ATP + IDP <=> ADP + ITP (R00722, EC 2.7.4.6). Catalysed by nucleoside-diphosphate kinase: ndk.
* Ethanol <=> Acetaldehyde. Ethanol + NADP+ <=> Acetaldehyde + NADPH + H+ (R00746, EC 1.1.1.2). Catalysed by alcohol dehydrogenase (NADP+): QMO72_00465, QMO72_00580.
* D-Ribose <=> D-Ribose 5-phosphate. ATP + D-Ribose <=> ADP + D-Ribose 5-phosphate (R01051, EC 2.7.1.15). Catalysed by ribokinase: QMO72_00850, rbsK (QMO72_03950).
* ADP-ribose <=> D-Ribose 5-phosphate. ADP-ribose + H2O <=> AMP + D-Ribose 5-phosphate (R01054, EC 3.6.1.13, 3.6.1.-). Catalysed by ADP-ribose diphosphatase: QMO72_07065.
* Butanoylphosphate <=> Butanoyl-CoA. Butanoyl-CoA + Orthophosphate <=> CoA + Butanoylphosphate (R01174, EC 2.3.1.19). Catalysed by phosphate butyryltransferase: QMO72_06975.
* O-Acetyl-L-homoserine <=> L-Homocysteine. O-Acetyl-L-homoserine + Hydrogen sulfide <=> L-Homocysteine + Acetate (R01287, EC 2.5.1.49). Catalysed by O-acetylhomoserine (thiol)-lyase: QMO72_01550.
* 2-Oxosuccinamate <=> Oxaloacetate. 2-Oxosuccinamate + H2O <=> Oxaloacetate + Ammonia (R00348, EC 3.5.1.3). Catalysed by omega-amidase: QMO72_04465.
* Acyl-[acyl-carrier protein] <=> trans-2,3-Dehydroacyl-[acyl-carrier protein]. Acyl-[acyl-carrier protein] + NADP+ <=> trans-2,3-Dehydroacyl-[acyl-carrier protein] + NADPH + H+ (R01404, EC 1.3.1.10). Catalysed by enoyl-[acyl-carrier protein] reductase I: fabI.
* D-Xylose <=> D-Xylulose (R01432, EC 5.3.1.5). Catalysed by xylose isomerase: QMO72_00840, xylA.
* Deoxycytidine <=> dCMP. ATP + Deoxycytidine <=> ADP + dCMP (R01666, EC 2.7.1.74). Catalysed by deoxyadenosine/deoxycytidine kinase: QMO72_11500.
* (R)-S-Lactoylglutathione <=> (R)-Lactate. (R)-S-Lactoylglutathione + H2O <=> Glutathione + (R)-Lactate (R01736, EC 3.1.2.6). Catalysed by hydroxyacylglutathione hydrolase: QMO72_06845.
* O-Acetyl-L-homoserine <=> L-Homoserine. Acetyl-CoA + L-Homoserine <=> CoA + O-Acetyl-L-homoserine (R01776, EC 2.3.1.31). Catalysed by homoserine O-acetyltransferase/O-succinyltransferase: QMO72_00060.
* O-Acetyl-L-homoserine <=> L-Homocysteine. O-Acetyl-L-homoserine + Thiosulfate + Thioredoxin + H+ <=> L-Homocysteine + Sulfite + Thioredoxin disulfide + Acetate (R02026). Catalysed by cystathionine gamma-synthase: QMO72_12810; O-acetylhomoserine (thiol)-lyase: QMO72_01550.
* Imidazole-4-acetaldehyde <=> Imidazole-4-acetate. Imidazole-4-acetaldehyde + NAD+ + H2O <=> Imidazole-4-acetate + NADH + H+ (R04065, EC 1.2.1.3). Catalysed by aldehyde dehydrogenase (NAD+): QMO72_01035, QMO72_04040.
* D-Mannitol 1-phosphate <=> D-Fructose 6-phosphate. D-Mannitol 1-phosphate + NAD+ <=> D-Fructose 6-phosphate + NADH + H+ (R00758, EC 1.1.1.17). Catalysed by mannitol-1-phosphate 5-dehydrogenase: QMO72_03855.
* (S)-Lactaldehyde <=> (S)-Lactate. (S)-Lactaldehyde + NAD+ + H2O <=> (S)-Lactate + NADH + H+ (R01446, EC 1.2.1.22). Catalysed by lactaldehyde dehydrogenase / glycolaldehyde dehydrogenase: aldA.
* Nicotinamide-beta-riboside <=> Nicotinamide. Nicotinamide-beta-riboside + Orthophosphate <=> Nicotinamide + alpha-D-Ribose 1-phosphate (R02294, EC 2.4.2.1). Catalysed by purine-nucleoside phosphorylase: deoD.
* Nicotinamide D-ribonucleotide <=> NAD+. ATP + Nicotinamide D-ribonucleotide <=> Diphosphate + NAD+ (R00137, EC 2.7.7.18). Catalysed by nicotinate-nucleotide adenylyltransferase: nadD.
* Deoxycytidine <=> Deoxyuridine. Deoxycytidine + H2O <=> Deoxyuridine + Ammonia (R02485, EC 3.5.4.5). Catalysed by cytidine deaminase: cdd, QMO72_10465.
* Deoxyuridine <=> dUMP. ATP + Deoxyuridine <=> ADP + dUMP (R02099, EC 2.7.1.21). Catalysed by thymidine kinase: QMO72_04055.
* Deoxyuridine <=> Uracil. Deoxyuridine + Orthophosphate <=> Uracil + 2-Deoxy-D-ribose 1-phosphate (R02484, EC 2.4.2.2, 2.4.2.1). Catalysed by pyrimidine-nucleoside phosphorylase: QMO72_03970; purine-nucleoside phosphorylase: deoD.
* Mannitol <=> D-Mannitol 1-phosphate. Protein N(pi)-phospho-L-histidine + Mannitol <=> Protein histidine + D-Mannitol 1-phosphate (R02704, EC 2.7.1.197). Catalysed by mannitol PTS system EIIA component: QMO72_03860; mannitol PTS system EIICBA or EIICB component: QMO72_03870.
* beta-D-Fructose 6-phosphate <=> alpha-D-Glucose 6-phosphate. alpha-D-Glucose 6-phosphate <=> beta-D-Fructose 6-phosphate (R02740, EC 5.3.1.9). Catalysed by glucose-6-phosphate isomerase: QMO72_09745.
* 2-Deoxy-D-ribose 1-phosphate <=> 2-Deoxy-D-ribose 5-phosphate (R02749, EC 5.4.2.7). Catalysed by phosphopentomutase: deoB.
* 2-Deoxy-D-ribose 5-phosphate <=> D-Glyceraldehyde 3-phosphate. 2-Deoxy-D-ribose 5-phosphate <=> D-Glyceraldehyde 3-phosphate + Acetaldehyde (R01066, EC 4.1.2.4). Catalysed by deoxyribose-phosphate aldolase: deoC (QMO72_03965).
* 2-Deoxy-D-ribose 5-phosphate <=> Deoxyribose. 2-Deoxy-D-ribose 5-phosphate + ADP <=> Deoxyribose + ATP (R02750, EC 2.7.1.15). Catalysed by ribokinase: QMO72_00850, rbsK.
* 3-Oxoacyl-[acyl-carrier protein] <=> (3R)-3-Hydroxyacyl-[acyl-carrier protein]. (3R)-3-Hydroxyacyl-[acyl-carrier protein] + NADP+ <=> 3-Oxoacyl-[acyl-carrier protein] + NADPH + H+ (R02767, EC 1.1.1.100). Catalysed by 3-oxoacyl-[acyl-carrier protein] reductase: QMO72_08215, QMO72_08435, fabG.
* (3R)-3-Hydroxyacyl-[acyl-carrier protein] <=> trans-2,3-Dehydroacyl-[acyl-carrier protein]. (3R)-3-Hydroxyacyl-[acyl-carrier protein] <=> trans-2,3-Dehydroacyl-[acyl-carrier protein] + H2O (R10208, EC 4.2.1.59). Catalysed by 3-hydroxyacyl-[acyl-carrier-protein] dehydratase: fabZ.
* UDP-N-acetylmuramoyl-L-alanine <=> UDP-N-acetylmuramoyl-L-alanyl-D-glutamate. ATP + UDP-N-acetylmuramoyl-L-alanine + D-Glutamate <=> ADP + Orthophosphate + UDP-N-acetylmuramoyl-L-alanyl-D-glutamate (R02783, EC 6.3.2.9). Catalysed by UDP-N-acetylmuramoylalanine--D-glutamate ligase: murD (QMO72_08765).
* UDP-N-acetylmuramoyl-L-alanyl-D-glutamate <=> UDP-N-acetylmuramoyl-L-alanyl-gamma-D-glutamyl-L-lysine. ATP + UDP-N-acetylmuramoyl-L-alanyl-D-glutamate + L-Lysine <=> ADP + Orthophosphate + UDP-N-acetylmuramoyl-L-alanyl-gamma-D-glutamyl-L-lysine (R02786, EC 6.3.2.7). Catalysed by UDP-N-acetylmuramoyl-L-alanyl-D-glutamate-L-lysine ligase: QMO72_09505.
* UDP-N-acetylmuramoyl-L-alanyl-gamma-D-glutamyl-L-lysine <=> UDPMurNAc(oyl-L-Ala-D-gamma-Glu-L-Lys-D-Ala-D-Ala). ATP + UDP-N-acetylmuramoyl-L-alanyl-gamma-D-glutamyl-L-lysine + D-Alanyl-D-alanine <=> ADP + Orthophosphate + UDPMurNAc(oyl-L-Ala-D-gamma-Glu-L-Lys-D-Ala-D-Ala) (R04573, EC 6.3.2.10). Catalysed by UDP-N-acetylmuramoyl-tripeptide--D-alanyl-D-alanine ligase: murF, QMO72_13260.
* UDPMurNAc(oyl-L-Ala-D-gamma-Glu-L-Lys-D-Ala-D-Ala) <=> MurAc(oyl-L-Ala-D-gamma-Glu-L-Lys-D-Ala-D-Ala)-diphospho-undecaprenol. UDPMurNAc(oyl-L-Ala-D-gamma-Glu-L-Lys-D-Ala-D-Ala) + di-trans,poly-cis-Undecaprenyl phosphate <=> UMP + MurAc(oyl-L-Ala-D-gamma-Glu-L-Lys-D-Ala-D-Ala)-diphospho-undecaprenol (R05629, EC 2.7.8.13). Catalysed by phospho-N-acetylmuramoyl-pentapeptide-transferase: mraY.
* MurAc(oyl-L-Ala-D-gamma-Glu-L-Lys-D-Ala-D-Ala)-diphospho-undecaprenol <=> Undecaprenyl-diphospho-N-acetylmuramoyl-(N-acetylglucosamine)-L-alanyl-gamma-D-glutamyl-L-lysyl-D-alanyl-D-alanine. MurAc(oyl-L-Ala-D-gamma-Glu-L-Lys-D-Ala-D-Ala)-diphospho-undecaprenol + UDP-N-acetyl-alpha-D-glucosamine <=> Undecaprenyl-diphospho-N-acetylmuramoyl-(N-acetylglucosamine)-L-alanyl-gamma-D-glutamyl-L-lysyl-D-alanyl-D-alanine + UDP (R05662, EC 2.4.1.227). Catalysed by UDP-N-acetylglucosamine--N-acetylmuramyl-(pentapeptide) pyrophosphoryl-undecaprenol N-acetylglucosamine transferase: QMO72_07405.
* Undecaprenyl-diphospho-N-acetylmuramoyl-(N-acetylglucosamine)-L-alanyl-gamma-D-glutamyl-L-lysyl-D-alanyl-D-alanine <=> Undecaprenyl-diphospho-N-acetylmuramoyl-(N-acetylglucosamine)-L-alanyl-D-isoglutaminyl-L-lysyl-D-alanyl-D-alanine. ATP + Undecaprenyl-diphospho-N-acetylmuramoyl-(N-acetylglucosamine)-L-alanyl-gamma-D-glutamyl-L-lysyl-D-alanyl-D-alanine + Ammonia <=> ADP + Orthophosphate + Undecaprenyl-diphospho-N-acetylmuramoyl-(N-acetylglucosamine)-L-alanyl-D-isoglutaminyl-L-lysyl-D-alanyl-D-alanine (R05030, EC 6.3.5.13). Catalysed by lipid II isoglutaminyl synthase (glutamine-hydrolysing): QMO72_04740; lipid II isoglutaminyl synthase (glutamine-hydrolysing): QMO72_04735.
* Undecaprenyl-diphospho-N-acetylmuramoyl-(N-acetylglucosamine)-L-alanyl-D-isoglutaminyl-L-lysyl-D-alanyl-D-alanine <=> Undecaprenyl-diphospho-N-acetylmuramoyl-(N-acetylglucosamine)-L-alanyl-D-isoglutaminyl-L-lysyl-(glycyl)-D-alanyl-D-alanine. Glycyl-tRNA(Gly) + Undecaprenyl-diphospho-N-acetylmuramoyl-(N-acetylglucosamine)-L-alanyl-D-isoglutaminyl-L-lysyl-D-alanyl-D-alanine <=> tRNA(Gly) + Undecaprenyl-diphospho-N-acetylmuramoyl-(N-acetylglucosamine)-L-alanyl-D-isoglutaminyl-L-lysyl-(glycyl)-D-alanyl-D-alanine (R08776, EC 2.3.2.16). Catalysed by peptidoglycan pentaglycine glycine transferase (the first glycine): QMO72_03425.
* Undecaprenyl-diphospho-N-acetylmuramoyl-(N-acetylglucosamine)-L-alanyl-D-isoglutaminyl-L-lysyl-(glycyl)-D-alanyl-D-alanine <=> Undecaprenyl-diphospho-N-acetylmuramoyl-(N-acetylglucosamine)-L-alanyl-D-isoglutaminyl-L-lysyl-(glycyl)3-D-alanyl-D-alanine. 2 Glycyl-tRNA(Gly) + Undecaprenyl-diphospho-N-acetylmuramoyl-(N-acetylglucosamine)-L-alanyl-D-isoglutaminyl-L-lysyl-(glycyl)-D-alanyl-D-alanine <=> 2 tRNA(Gly) + Undecaprenyl-diphospho-N-acetylmuramoyl-(N-acetylglucosamine)-L-alanyl-D-isoglutaminyl-L-lysyl-(glycyl)3-D-alanyl-D-alanine (R08777, EC 2.3.2.17). Catalysed by peptidoglycan pentaglycine glycine transferase (the second and third glycine): QMO72_07625.
* Undecaprenyl-diphospho-N-acetylmuramoyl-(N-acetylglucosamine)-L-alanyl-D-isoglutaminyl-L-lysyl-(glycyl)3-D-alanyl-D-alanine <=> Undecaprenyl-diphospho-N-acetylmuramoyl-(N-acetylglucosamine)-L-alanyl-D-isoglutaminyl-L-lysyl-(glycyl)5-D-alanyl-D-alanine. 2 Glycyl-tRNA(Gly) + Undecaprenyl-diphospho-N-acetylmuramoyl-(N-acetylglucosamine)-L-alanyl-D-isoglutaminyl-L-lysyl-(glycyl)3-D-alanyl-D-alanine <=> 2 tRNA(Gly) + Undecaprenyl-diphospho-N-acetylmuramoyl-(N-acetylglucosamine)-L-alanyl-D-isoglutaminyl-L-lysyl-(glycyl)5-D-alanyl-D-alanine (R08778, EC 2.3.2.18). Catalysed by peptidoglycan pentaglycine glycine transferase (the fourth and fifth glycine): QMO72_07620.
* XTP <=> Xanthosine 5'-phosphate. XTP + H2O <=> Xanthosine 5'-phosphate + Diphosphate (R02720, EC 3.6.1.66). Catalysed by XTP/dITP diphosphohydrolase: QMO72_08905.
* Pantetheine <=> Pantetheine 4'-phosphate. ATP + Pantetheine <=> ADP + Pantetheine 4'-phosphate (R02971, EC 2.7.1.33). Catalysed by type I pantothenate kinase: coaA; type II pantothenate kinase: coaW.
* 3-Mercaptolactate <=> Mercaptopyruvate. 3-Mercaptolactate + NAD+ <=> Mercaptopyruvate + NADH + H+ (R03104, EC 1.1.1.27). Catalysed by L-lactate dehydrogenase: QMO72_01520, QMO72_05440.
* UDP-N-acetylmuramoyl-L-alanine <=> UDP-N-acetylmuramate. ATP + UDP-N-acetylmuramate + L-Alanine <=> ADP + Orthophosphate + UDP-N-acetylmuramoyl-L-alanine (R03193, EC 6.3.2.8). Catalysed by UDP-N-acetylmuramate--alanine ligase: murC (QMO72_05845).
* O-Acetyl-L-homoserine <=> L-Cystathionine. O-Acetyl-L-homoserine + L-Cysteine <=> L-Cystathionine + Acetate (R03217, EC 2.5.1.48). Catalysed by cystathionine gamma-synthase: QMO72_12810.
* 4-Trimethylammoniobutanal <=> 4-Trimethylammoniobutanoate. 4-Trimethylammoniobutanal + NAD+ + H2O <=> 4-Trimethylammoniobutanoate + NADH + H+ (R03283, EC 1.2.1.3). Catalysed by aldehyde dehydrogenase (NAD+): QMO72_01035, QMO72_04040.
* 2-Carboxy-2,5-dihydro-5-oxofuran-2-acetate <=> 2-Oxo-2,3-dihydrofuran-5-acetate. 2-Carboxy-2,5-dihydro-5-oxofuran-2-acetate <=> 2-Oxo-2,3-dihydrofuran-5-acetate + CO2 (R03470, EC 4.1.1.44). Catalysed by 4-carboxymuconolactone decarboxylase: QMO72_13190.
* 2',3'-Cyclic AMP <=> 3'-AMP. 2',3'-Cyclic AMP + H2O <=> 3'-AMP (R03537, EC 3.1.4.16). Catalysed by 2',3'-cyclic-nucleotide 2'-phosphodiesterase / 3'-nucleotidase: QMO72_09475; 2',3'-cyclic-nucleotide 2'-phosphodiesterase: QMO72_08175.
* 3'-AMP <=> Adenosine. 3'-AMP + H2O <=> Adenosine + Orthophosphate (R01562, EC 3.1.3.6). Catalysed by 2',3'-cyclic-nucleotide 2'-phosphodiesterase / 3'-nucleotidase: QMO72_09475.
* 2',3'-Cyclic UMP <=> 3'-UMP. 2',3'-Cyclic UMP + H2O <=> 3'-UMP (R03538, EC 3.1.4.16). Catalysed by 2',3'-cyclic-nucleotide 2'-phosphodiesterase / 3'-nucleotidase: QMO72_09475; 2',3'-cyclic-nucleotide 2'-phosphodiesterase: QMO72_08175.
* 3'-UMP <=> Uridine. 3'-UMP + H2O <=> Uridine + Orthophosphate (R01877, EC 3.1.3.6). Catalysed by 2',3'-cyclic-nucleotide 2'-phosphodiesterase / 3'-nucleotidase: QMO72_09475.
* Carbamate <=> Carbamoyl phosphate. ATP + Carbamate <=> ADP + Carbamoyl phosphate (R01395, EC 2.7.2.2, 6.3.5.5). Catalysed by carbamate kinase: arcC; carbamoyl-phosphate synthase large subunit: carB; carbamoyl-phosphate synthase small subunit: QMO72_08660.
* D-Allose 6-phosphate <=> D-Allulose 6-phosphate (R09030, EC 5.3.1.6). Catalysed by ribose 5-phosphate isomerase B: rpiB.
* L-Selenocysteine <=> L-Alanine + Hydrogen selenide. L-Selenocysteine + Reduced acceptor <=> Hydrogen selenide + L-Alanine + Acceptor (R03599, EC 4.4.1.16). Catalysed by cysteine desulfurase / selenocysteine lyase: QMO72_10015.
* Glutaminyl-tRNA <=> L-Glutamyl-tRNA(Gln). Glutaminyl-tRNA + L-Glutamate + Orthophosphate + ADP <=> L-Glutamyl-tRNA(Gln) + L-Glutamine + ATP + H2O (R03905, EC 6.3.5.7). Catalysed by aspartyl-tRNA(Asn)/glutamyl-tRNA(Gln) amidotransferase subunit A: gatA (QMO72_04695); aspartyl-tRNA(Asn)/glutamyl-tRNA(Gln) amidotransferase subunit B: gatB (QMO72_04700); aspartyl-tRNA(Asn)/glutamyl-tRNA(Gln) amidotransferase subunit C: gatC (QMO72_04690).
* L-Glutamyl-tRNA(Gln) <=> L-Glutamate. ATP + L-Glutamate + tRNA(Gln) <=> AMP + Diphosphate + L-Glutamyl-tRNA(Gln) (R03651, EC 6.1.1.24). Catalysed by nondiscriminating glutamyl-tRNA synthetase: gltX.
* 2',3'-Cyclic CMP <=> 3'-CMP. 2',3'-Cyclic CMP + H2O <=> 3'-CMP (R03929, EC 3.1.4.16). Catalysed by 2',3'-cyclic-nucleotide 2'-phosphodiesterase / 3'-nucleotidase: QMO72_09475; 2',3'-cyclic-nucleotide 2'-phosphodiesterase: QMO72_08175.
* 3'-CMP <=> Cytidine. 3'-CMP + H2O <=> Cytidine + Orthophosphate (R02370, EC 3.1.3.6). Catalysed by 2',3'-cyclic-nucleotide 2'-phosphodiesterase / 3'-nucleotidase: QMO72_09475.
* 2-Aminoethylphosphonate <=> Phosphonoacetaldehyde. 2-Aminoethylphosphonate + Pyruvate <=> Phosphonoacetaldehyde + L-Alanine (R04152, EC 2.6.1.37). Catalysed by 2-aminoethylphosphonate-pyruvate transaminase: phnW (QMO72_13120).
* alpha-D-Galactosyl-(1->4)-beta-D-galactosyl-(1->4)-beta-D-glucosyl-(1<->1)-ceramide <=> Lactosylceramide. alpha-D-Galactosyl-(1->4)-beta-D-galactosyl-(1->4)-beta-D-glucosyl-(1<->1)-ceramide + H2O <=> D-Galactose + Lactosylceramide (R03618, EC 3.2.1.22). Catalysed by alpha-galactosidase: QMO72_12630.
* 5-Hydroxyindoleacetaldehyde <=> 5-Hydroxyindoleacetate. 5-Hydroxyindoleacetaldehyde + NAD+ + H2O <=> 5-Hydroxyindoleacetate + H+ + NADH (R04903, EC 1.2.1.3). Catalysed by aldehyde dehydrogenase (NAD+): QMO72_01035, QMO72_04040.
* L-Selenocysteine <=> L-Selenocystathionine. O-Phosphorylhomoserine + L-Selenocysteine <=> L-Selenocystathionine + Orthophosphate (R04944, EC 2.5.1.48). Catalysed by cystathionine gamma-synthase: QMO72_12810.
* L-Selenocystathionine <=> Selenohomocysteine. L-Selenocystathionine + H2O <=> Selenohomocysteine + Ammonia + Pyruvate (R04941, EC 4.4.1.13). Catalysed by cysteine-S-conjugate beta-lyase: QMO72_12815.
* Selenohomocysteine <=> L-Selenomethionine. Selenohomocysteine + 5-Methyltetrahydropteroyltri-L-glutamate <=> L-Selenomethionine + Tetrahydropteroyltri-L-glutamate (R09365, EC 2.1.1.13, 2.1.1.14). Catalysed by 5-methyltetrahydropteroyltriglutamate--homocysteine methyltransferase: metE; methionine synthase / methylenetetrahydrofolate reductase (NADH): QMO72_12820.
* L-Selenomethionine <=> Selenomethionyl-tRNA(Met). ATP + L-Selenomethionine + tRNA(Met) <=> AMP + Diphosphate + Selenomethionyl-tRNA(Met) (R04773, EC 6.1.1.10). Catalysed by methionyl-tRNA synthetase: metG (QMO72_12055).
* L-Selenocysteine <=> L-Selenocystathionine. O-Succinyl-L-homoserine + L-Selenocysteine <=> L-Selenocystathionine + Succinate (R04946, EC 2.5.1.48). Catalysed by cystathionine gamma-synthase: QMO72_12810.
* D-Urobilinogen <=> Bilirubin beta-diglucuronide. Bilirubin beta-diglucuronide + 2 H2O + 3 Reduced acceptor <=> D-Urobilinogen + 2 D-Glucuronate + 3 Acceptor (R04979, EC 3.2.1.31). Catalysed by beta-glucuronidase: uidA.
* 2',3'-Cyclic GMP <=> Guanosine 3'-phosphate. 2',3'-Cyclic GMP + H2O <=> Guanosine 3'-phosphate (R05135, EC 3.1.4.16). Catalysed by 2',3'-cyclic-nucleotide 2'-phosphodiesterase / 3'-nucleotidase: QMO72_09475; 2',3'-cyclic-nucleotide 2'-phosphodiesterase: QMO72_08175.
* Guanosine 3'-phosphate <=> Guanosine. Guanosine 3'-phosphate + H2O <=> Guanosine + Orthophosphate (R02148, EC 3.1.3.6). Catalysed by 2',3'-cyclic-nucleotide 2'-phosphodiesterase / 3'-nucleotidase: QMO72_09475.
* trans-3-Chloroacrylic acid <=> trans-3-Chloroallyl aldehyde. trans-3-Chloroallyl aldehyde + H2O <=> trans-3-Chloroacrylic acid + 2 H+ (R05237, EC 1.2.1.3). Catalysed by aldehyde dehydrogenase (NAD+): QMO72_01035, QMO72_04040.
* cis-3-Chloroacrylic acid <=> cis-3-Chloroallyl aldehyde. cis-3-Chloroallyl aldehyde + H2O <=> cis-3-Chloroacrylic acid + 2 H+ (R05238, EC 1.2.1.3). Catalysed by aldehyde dehydrogenase (NAD+): QMO72_01035, QMO72_04040.
* Chloroacetic acid <=> Chloroacetaldehyde. Chloroacetaldehyde + NAD+ + H2O <=> Chloroacetic acid + NADH + H+ (R05286, EC 1.2.1.3). Catalysed by aldehyde dehydrogenase (NAD+): QMO72_01035, QMO72_04040.
* Chloroacetic acid <=> Glycolate. Chloroacetic acid + H2O <=> Glycolate + Hydrochloric acid (R05287, EC 3.8.1.2). Catalysed by 2-haloacid dehalogenase: QMO72_02065.
* 4-Chlorocatechol <=> 5-Chloro-2-hydroxymuconic semialdehyde. 4-Chlorocatechol + Oxygen <=> 5-Chloro-2-hydroxymuconic semialdehyde (R05406, EC 1.13.11.2). Catalysed by catechol 2,3-dioxygenase: QMO72_02150, QMO72_08710.
* D-Sorbitol <=> Sorbitol 6-phosphate. Protein N(pi)-phospho-L-histidine + D-Sorbitol <=> Protein histidine + Sorbitol 6-phosphate (R05820, EC 2.7.1.198). Catalysed by glucitol/sorbitol PTS system EIIA component: QMO72_12990; glucitol/sorbitol PTS system EIIB component: QMO72_12995; glucitol/sorbitol PTS system EIIC component: QMO72_13000.
* Sorbitol 6-phosphate <=> D-Fructose 6-phosphate. Sorbitol 6-phosphate + NAD+ <=> D-Fructose 6-phosphate + NADH + H+ (R07133, EC 1.1.1.140). Catalysed by sorbitol-6-phosphate 2-dehydrogenase: QMO72_13015.
* (R)-Lipoate <=> Lipoyl-AMP. ATP + (R)-Lipoate <=> Diphosphate + Lipoyl-AMP (R07770, EC 6.3.1.20). Catalysed by lipoate---protein ligase: QMO72_09460.
* 1D-chiro-Inositol <=> 1-Keto-D-chiro-inositol. 1D-chiro-Inositol + NAD+ <=> 1-Keto-D-chiro-inositol + NADH + H+ (R09951, EC 1.1.1.369). Catalysed by myo-inositol 2-dehydrogenase / D-chiro-inositol 1-dehydrogenase: QMO72_12935.
* 1-Keto-D-chiro-inositol <=> 2,4,6/3,5-Pentahydroxycyclohexanone (R09952, EC 5.3.99.11). Catalysed by 2-keto-myo-inositol isomerase: QMO72_12970.
* scyllo-Inositol <=> 2,4,6/3,5-Pentahydroxycyclohexanone. scyllo-Inositol + NADP+ <=> 2,4,6/3,5-Pentahydroxycyclohexanone + NADPH + H+ (R09954, EC 1.1.1.-). Catalysed by scyllo-inositol 2-dehydrogenase (NADP+): QMO72_01200.
* (S)-2-Aminobutanoate <=> 2-Oxobutanoate. (S)-2-Aminobutanoate + 2-Oxoglutarate <=> 2-Oxobutanoate + L-Glutamate (R10991, EC 2.6.1.42). Catalysed by branched-chain amino acid aminotransferase: QMO72_11515.
* (R)-Lipoate <=> Enzyme N6-(lipoyl)lysine. ATP + (R)-Lipoate + [Lipoyl-carrier protein]-L-lysine <=> Protein N6-(lipoyl)lysine + AMP + Diphosphate (R11143, EC 6.3.1.20). Catalysed by lipoate---protein ligase: QMO72_09460.
* Acyl-[acyl-carrier protein] <=> Acyl phosphate. Acyl-[acyl-carrier protein] + Orthophosphate <=> Acyl phosphate + Acyl-carrier protein (R12240, EC 2.3.1.274). Catalysed by phosphate acyltransferase: plsX (QMO72_08485).
* (R)-Lipoate <=> Lipoylprotein. ATP + (R)-Lipoate + Glycine cleavage system H <=> Lipoylprotein + AMP + Diphosphate (R12433, EC 6.3.1.20). Catalysed by lipoate---protein ligase: QMO72_09460.
* Dihydrolipoate <=> Dihydrolipoyl-AMP. ATP + Dihydrolipoate <=> Dihydrolipoyl-AMP + Diphosphate (R12434). Catalysed by lipoate---protein ligase: QMO72_09460.
* Acyl-[acyl-carrier protein] + Malonyl-[acyl-carrier protein] <=> 3-Oxoacyl-[acyl-carrier protein] + CO2 + Acyl-carrier protein (R02768, EC 2.3.1.179). Catalysed by 3-oxoacyl-[acyl-carrier-protein] synthase II: fabF.

[Other genes on the map]
* atpB (QMO72_04105): F0F1 ATP synthase subunit A [K02108]
* QMO72_04115: F0F1 ATP synthase subunit B [K02109]
* atpE (QMO72_04110): F0F1 ATP synthase subunit C [K02110]
* atpA (QMO72_04125): F0F1 ATP synthase subunit alpha [K02111; EC 7.1.2.2, 7.2.2.1]
* atpD (QMO72_04135): F0F1 ATP synthase subunit beta [K02112; EC 7.1.2.2, 7.2.2.1]
* QMO72_04120: F0F1 ATP synthase subunit delta [K02113]
* QMO72_04140: F0F1 ATP synthase subunit epsilon [K02114]
* atpG (QMO72_04130): ATP synthase F1 subunit gamma [K02115]
* nagB (QMO72_01445): glucosamine-6-phosphate deaminase [K02564; EC 3.5.99.6]
* nagB (QMO72_11450): glucosamine-6-phosphate deaminase [K02564; EC 3.5.99.6]
* QMO72_09855: NAD(P)/FAD-dependent oxidoreductase [K03885; EC 1.6.5.9]
* QMO72_09870: NAD(P)/FAD-dependent oxidoreductase [K03885; EC 1.6.5.9]
* sgtB (QMO72_04820): monofunctional peptidoglycan glycosyltransferase SgtB [K04478; EC 2.4.99.28]
* QMO72_07270: transglycosylase domain-containing protein [K05366; EC 2.4.99.28, 3.4.16.4]
* pbp4 (QMO72_11090): penicillin-binding protein PBP4 [K07258; EC 3.4.16.4]
* QMO72_04660: M15 family metallopeptidase [K07260; EC 3.4.17.14]
* QMO72_05890: biosynthetic peptidoglycan transglycosylase [K12551; EC 2.4.99.28]
* QMO72_08775: penicillin-binding transpeptidase domain-containing protein [K12552; EC 3.4.-.-]
* QMO72_06800: penicillin-binding protein 2 [K12553; EC 3.4.-.-]
* QMO72_04595: aldehyde dehydrogenase [K25072; EC 1.2.99.10, 1.2.99.-]

[Modules complete in this genome]
* Valine/isoleucine biosynthesis, pyruvate => valine / 2-oxobutanoate => isoleucine (M00019)
* Cysteine biosynthesis, serine => cysteine (M00021)
* Shikimate pathway, phosphoenolpyruvate + erythrose-4P => chorismate (M00022)
* Tryptophan biosynthesis, chorismate => tryptophan (M00023)
* Riboflavin biosynthesis, plants and bacteria, GTP => riboflavin/FMN/FAD (M00125)
* Tetrahydrofolate biosynthesis, GTP => THF (M00126)
* C10-C20 isoprenoid biosynthesis, bacteria (M00364)
* De novo purine biosynthesis, PRPP + glutamine => IMP (M00048)
* Adenine ribonucleotide biosynthesis, IMP => ADP,ATP (M00049)
* Guanine ribonucleotide biosynthesis, IMP => GDP,GTP (M00050)
* Pyrimidine ribonucleotide biosynthesis, UMP => UDP/UTP,CDP/CTP (M00052)
* Deoxyribonucleotide biosynthesis, ADP/GDP/CDP/UDP => dATP/dGTP/dCTP/dUTP (M00053)
* beta-Oxidation, acyl-CoA synthesis (M00086)
* C1-unit interconversion, prokaryotes (M00140)
* Formaldehyde assimilation, ribulose monophosphate pathway (M00345)
* Histidine degradation, histidine => N-formiminoglutamate => glutamate (M00045)
* Citrate cycle, first carbon oxidation, oxaloacetate => 2-oxoglutarate (M00010)
* Citrate cycle, second carbon oxidation, 2-oxoglutarate => oxaloacetate (M00011)
* Glycolysis, core module involving three-carbon compounds (M00002)
* Gluconeogenesis, oxaloacetate => fructose-6P (M00003)
* Pentose phosphate pathway (Pentose phosphate cycle) (M00004)
* PRPP biosynthesis, ribose-5P => PRPP (M00005)
* Pentose phosphate pathway, oxidative phase, glucose-6P => ribulose-5P (M00006)
* Glycolysis (Embden-Meyerhof pathway), glucose => pyruvate (M00001)
* NAD biosynthesis, aspartate => quinolinate => NAD (M00115)
* Menaquinone biosynthesis, chorismate (+ polyprenyl-PP) => menaquinol (M00116)
* Pantothenate biosynthesis, valine/L-aspartate => pantothenate (M00119)
* Pentose phosphate pathway, non-oxidative phase, fructose-6P => ribose-5P (M00007)
* Citrate cycle (TCA cycle, Krebs cycle) (M00009)
* Methionine biosynthesis, aspartate => homoserine => methionine (M00017)
* Threonine biosynthesis, aspartate => homoserine => threonine (M00018)
* Coenzyme A biosynthesis, pantothenate => CoA (M00120)
* Biotin biosynthesis, pimeloyl-ACP/CoA => biotin (M00123)
* Assimilatory sulfate reduction, sulfate => H2S (M00176)
* UDP-Glc biosynthesis, Glc => UDP-Glc (M00549)
* Betaine biosynthesis, choline => betaine (M00555)
* Glycine cleavage system (M00621)
* Galactose degradation, Leloir pathway, galactose => alpha-D-glucose-1P (M00632)
* Cytochrome aa3-600 menaquinol oxidase (M00416)
* UDP-Gal biosynthesis, Gal => UDP-Gal (M00554)
* Isoleucine biosynthesis, threonine => 2-oxobutanoate => isoleucine (M00570)
* F-type ATPase, prokaryotes and chloroplasts (M00157)
* Biotin biosynthesis, BioW pathway, pimelate => pimeloyl-CoA => biotin (M00577)
* Phosphate acetyltransferase-acetate kinase pathway, acetyl-CoA => acetate (M00579)
* Pentose phosphate pathway, archaea, fructose-6P => ribose-5P (M00580)
* Leucine biosynthesis, 2-oxoisovalerate => 2-oxoisocaproate (M00432)
* Fatty acid biosynthesis, initiation (M00082)
* Fatty acid biosynthesis, elongation (M00083)
* Pyruvate oxidation, pyruvate => acetyl-CoA (M00307)
* Arginine biosynthesis, ornithine => arginine (M00844)
* Siroheme biosynthesis, glutamyl-tRNA => siroheme (M00846)
* Staphyloferrin A biosynthesis, L-ornithine => staphyloferrin A (M00876)
* Lipoic acid biosynthesis, animals and bacteria, octanoyl-ACP => dihydrolipoyl-H => dihydrolipoyl-E2 (M00883)
* Molybdenum cofactor biosynthesis, GTP => molybdenum cofactor (M00880)
* Proline degradation, proline => glutamate (M00970)
* Proline metabolism (M00972)
* Heme biosynthesis, bacteria, glutamyl-tRNA => coproporphyrin III => heme (M00926)
* UDP-GlcNAc biosynthesis, prokaryotes, Fru-6P => UDP-GlcNAc (M00909)
* Pyridoxal phosphate biosynthesis, R5P + glyceraldehyde-3P + glutamine => pyridoxal-P (M00916)
* Thiamine salvage pathway, HMP/HET => TMP (M00899)
* UDP-MurNAc biosynthesis, Fru-6P => UDP-MurNAc (M00995)
* PreQ1 biosynthesis, GTP => 7-Aminomethyl-7-deazaguanine (M00988)
